One subsystem of backUp (SysBioChalmers/LiverCellMetabolismSimulation), a genome-scale metabolic model of Homo sapiens: 1596 reactions and 327 genes (part 3 of 7).

reaction | equation | compartment | EC | gene rule | PMID
HMR_5571 | asparagine [cytosol] + isoleucine [compartment s] <=> asparagine [compartment s] + isoleucine [cytosol] | several | - | SLC7A5 | -
HMR_5752 | asparagine [compartment s] + glycine [cytosol] + Na+ [compartment s] => asparagine [cytosol] + glycine [compartment s] + Na+ [cytosol] | several | - | SLC7A6 | -
HMR_5597 | asparagine [cytosol] + glycine [compartment s] + Na+ [compartment s] => asparagine [compartment s] + glycine [cytosol] + Na+ [cytosol] | several | - | SLC7A6 or SLC7A5 | -
HMR_5754 | asparagine [compartment s] + glutamine [cytosol] + Na+ [compartment s] => asparagine [cytosol] + glutamine [compartment s] + Na+ [cytosol] | several | - | SLC7A6 or SLC1A5 | -
HMR_5627 | asparagine [cytosol] + glutamine [compartment s] + Na+ [compartment s] => asparagine [compartment s] + glutamine [cytosol] + Na+ [cytosol] | several | - | SLC7A6 or SLC1A5 | -
HMR_5755 | asparagine [compartment s] + Na+ [compartment s] + serine [cytosol] => asparagine [cytosol] + Na+ [cytosol] + serine [compartment s] | several | - | SLC7A6 or SLC1A5 | -
HMR_5642 | asparagine [cytosol] + Na+ [compartment s] + serine [compartment s] => asparagine [compartment s] + Na+ [cytosol] + serine [cytosol] | several | - | SLC7A6 or SLC1A5 | -
HMR_5756 | asparagine [compartment s] + methionine [cytosol] + Na+ [compartment s] => asparagine [cytosol] + methionine [compartment s] + Na+ [cytosol] | several | - | SLC7A6 | -
HMR_5657 | asparagine [cytosol] + methionine [compartment s] + Na+ [compartment s] => asparagine [compartment s] + methionine [cytosol] + Na+ [cytosol] | several | - | SLC7A6 or SLC7A5 | -
HMR_5757 | asparagine [compartment s] + Na+ [compartment s] + tryptophan [cytosol] => asparagine [cytosol] + Na+ [cytosol] + tryptophan [compartment s] | several | - | SLC7A6 | -
HMR_5672 | asparagine [cytosol] + Na+ [compartment s] + tryptophan [compartment s] => asparagine [compartment s] + Na+ [cytosol] + tryptophan [cytosol] | several | - | SLC7A6 or SLC7A5 | -
HMR_5758 | asparagine [compartment s] + Na+ [compartment s] + phenylalanine [cytosol] => asparagine [cytosol] + Na+ [cytosol] + phenylalanine [compartment s] | several | - | SLC7A6 | -
HMR_5687 | asparagine [cytosol] + Na+ [compartment s] + phenylalanine [compartment s] => asparagine [compartment s] + Na+ [cytosol] + phenylalanine [cytosol] | several | - | SLC7A6 | -
HMR_5759 | asparagine [compartment s] + Na+ [compartment s] + tyrosine [cytosol] => asparagine [cytosol] + Na+ [cytosol] + tyrosine [compartment s] | several | - | SLC7A6 | -
HMR_5702 | asparagine [cytosol] + Na+ [compartment s] + tyrosine [compartment s] => asparagine [compartment s] + Na+ [cytosol] + tyrosine [cytosol] | several | - | SLC7A6 | -
HMR_5760 | asparagine [compartment s] + cysteine [cytosol] + Na+ [compartment s] => asparagine [cytosol] + cysteine [compartment s] + Na+ [cytosol] | several | - | SLC7A6 or SLC1A5 | -
HMR_5717 | asparagine [cytosol] + cysteine [compartment s] + Na+ [compartment s] => asparagine [compartment s] + cysteine [cytosol] + Na+ [cytosol] | several | - | SLC7A6 or SLC1A5 or SLC1A4 | -
HMR_5761 | asparagine [compartment s] + leucine [cytosol] + Na+ [compartment s] => asparagine [cytosol] + leucine [compartment s] + Na+ [cytosol] | several | - | SLC7A6 | -
HMR_5732 | asparagine [cytosol] + leucine [compartment s] + Na+ [compartment s] => asparagine [compartment s] + leucine [cytosol] + Na+ [cytosol] | several | - | SLC7A6 | -
HMR_5762 | asparagine [compartment s] + Na+ [compartment s] + proline [cytosol] => asparagine [cytosol] + Na+ [cytosol] + proline [compartment s] | several | - | SLC7A6 | -
HMR_5747 | asparagine [cytosol] + Na+ [compartment s] + proline [compartment s] => asparagine [compartment s] + Na+ [cytosol] + proline [cytosol] | several | - | SLC7A6 | -
HMR_5763 | asparagine [compartment s] + Na+ [compartment s] + valine [cytosol] => asparagine [cytosol] + Na+ [cytosol] + valine [compartment s] | several | - | SLC7A6 | -
HMR_5778 | asparagine [cytosol] + Na+ [compartment s] + valine [compartment s] => asparagine [compartment s] + Na+ [cytosol] + valine [cytosol] | several | - | SLC7A6 | -
HMR_5764 | asparagine [compartment s] + Na+ [compartment s] + threonine [cytosol] => asparagine [cytosol] + Na+ [cytosol] + threonine [compartment s] | several | - | SLC7A6 or SLC1A5 | -
HMR_5793 | asparagine [cytosol] + Na+ [compartment s] + threonine [compartment s] => asparagine [compartment s] + Na+ [cytosol] + threonine [cytosol] | several | - | SLC7A6 or SLC1A5 | -
HMR_5765 | asparagine [compartment s] + homoserine [cytosol] + Na+ [compartment s] => asparagine [cytosol] + homoserine [compartment s] + Na+ [cytosol] | several | - | SLC7A6 | -
HMR_5808 | asparagine [cytosol] + homoserine [compartment s] + Na+ [compartment s] => asparagine [compartment s] + homoserine [cytosol] + Na+ [cytosol] | several | - | SLC7A6 | -
HMR_5766 | asparagine [compartment s] + isoleucine [cytosol] + Na+ [compartment s] => asparagine [cytosol] + isoleucine [compartment s] + Na+ [cytosol] | several | - | SLC7A6 | -
HMR_5823 | asparagine [cytosol] + isoleucine [compartment s] + Na+ [compartment s] => asparagine [compartment s] + isoleucine [cytosol] + Na+ [cytosol] | several | - | SLC7A6 | -
HMR_5882 | asparagine [compartment s] + lysine [cytosol] + Na+ [compartment s] => asparagine [cytosol] + lysine [compartment s] + Na+ [cytosol] | several | - | SLC7A6 | -
HMR_5918 | asparagine [cytosol] + lysine [compartment s] => asparagine [compartment s] + lysine [cytosol] | several | - | SLC7A9 or SLC7A6 or SLC3A1 | -
HMR_5884 | asparagine [compartment s] + Na+ [compartment s] + ornithine [cytosol] => asparagine [cytosol] + Na+ [cytosol] + ornithine [compartment s] | several | - | SLC7A6 | -
HMR_5950 | asparagine [cytosol] + ornithine [compartment s] => asparagine [compartment s] + ornithine [cytosol] | several | - | SLC7A9 or SLC7A6 or SLC3A1 | -
HMR_5885 | asparagine [compartment s] + histidine [cytosol] + Na+ [compartment s] => asparagine [cytosol] + histidine [compartment s] + Na+ [cytosol] | several | - | SLC7A6 | -
HMR_5966 | asparagine [cytosol] + histidine [compartment s] => asparagine [compartment s] + histidine [cytosol] | several | - | SLC7A9 or SLC7A6 or SLC3A1 | -
HMR_5886 | asparagine [compartment s] + citrulline [cytosol] + Na+ [compartment s] => asparagine [cytosol] + citrulline [compartment s] + Na+ [cytosol] | several | - | SLC7A6 | -
HMR_5982 | asparagine [cytosol] + citrulline [compartment s] => asparagine [compartment s] + citrulline [cytosol] | several | - | SLC7A9 or SLC7A6 or SLC3A1 | -
HMR_6382 | asparagine [compartment s] + H+ [cytosol] + Na+ [compartment s] => asparagine [cytosol] + H+ [compartment s] + Na+ [cytosol] | several | - | SLC38A5 or ENSG00000087916 or SLC38A1 or SLC38A2 or SLC38A4 | -
HMR_5586 | citrulline [cytosol] + histidine [compartment s] <=> citrulline [compartment s] + histidine [cytosol] | several | - | SLC7A6 or SLC7A5 | -
HMR_5971 | citrulline [compartment s] + glycine [cytosol] => citrulline [cytosol] + glycine [compartment s] | several | - | SLC7A9 or SLC7A6 or SLC3A1 | -
HMR_5831 | citrulline [cytosol] + glycine [compartment s] + Na+ [compartment s] => citrulline [compartment s] + glycine [cytosol] + Na+ [cytosol] | several | - | SLC7A6 | -
HMR_5973 | citrulline [compartment s] + glutamine [cytosol] => citrulline [cytosol] + glutamine [compartment s] | several | - | SLC7A9 or SLC7A6 or SLC3A1 | -
HMR_5841 | citrulline [cytosol] + glutamine [compartment s] + Na+ [compartment s] => citrulline [compartment s] + glutamine [cytosol] + Na+ [cytosol] | several | - | SLC7A6 | -
HMR_5974 | citrulline [compartment s] + serine [cytosol] => citrulline [cytosol] + serine [compartment s] | several | - | SLC7A9 or SLC7A6 or SLC3A1 | -
HMR_5846 | citrulline [cytosol] + Na+ [compartment s] + serine [compartment s] => citrulline [compartment s] + Na+ [cytosol] + serine [cytosol] | several | - | SLC7A6 | -
HMR_5975 | citrulline [compartment s] + methionine [cytosol] => citrulline [cytosol] + methionine [compartment s] | several | - | SLC7A9 or SLC7A6 or SLC3A1 | -
HMR_5851 | citrulline [cytosol] + methionine [compartment s] + Na+ [compartment s] => citrulline [compartment s] + methionine [cytosol] + Na+ [cytosol] | several | - | SLC7A6 | -
HMR_5976 | citrulline [compartment s] + tryptophan [cytosol] => citrulline [cytosol] + tryptophan [compartment s] | several | - | SLC7A9 or SLC7A6 or SLC3A1 | -
HMR_5856 | citrulline [cytosol] + Na+ [compartment s] + tryptophan [compartment s] => citrulline [compartment s] + Na+ [cytosol] + tryptophan [cytosol] | several | - | SLC7A6 | -
HMR_5977 | citrulline [compartment s] + phenylalanine [cytosol] => citrulline [cytosol] + phenylalanine [compartment s] | several | - | SLC7A9 or SLC7A6 or SLC3A1 | -
HMR_5861 | citrulline [cytosol] + Na+ [compartment s] + phenylalanine [compartment s] => citrulline [compartment s] + Na+ [cytosol] + phenylalanine [cytosol] | several | - | SLC7A6 | -
HMR_5978 | citrulline [compartment s] + tyrosine [cytosol] => citrulline [cytosol] + tyrosine [compartment s] | several | - | SLC7A9 or SLC7A6 or SLC3A1 | -
HMR_5866 | citrulline [cytosol] + Na+ [compartment s] + tyrosine [compartment s] => citrulline [compartment s] + Na+ [cytosol] + tyrosine [cytosol] | several | - | SLC7A6 | -
HMR_5979 | citrulline [compartment s] + cysteine [cytosol] => citrulline [cytosol] + cysteine [compartment s] | several | - | SLC7A9 or SLC7A6 or SLC3A1 | -
HMR_5871 | citrulline [cytosol] + cysteine [compartment s] + Na+ [compartment s] => citrulline [compartment s] + cysteine [cytosol] + Na+ [cytosol] | several | - | SLC7A6 | -
HMR_5980 | citrulline [compartment s] + leucine [cytosol] => citrulline [cytosol] + leucine [compartment s] | several | - | SLC7A9 or SLC7A6 or SLC3A1 | -
HMR_5876 | citrulline [cytosol] + leucine [compartment s] + Na+ [compartment s] => citrulline [compartment s] + leucine [cytosol] + Na+ [cytosol] | several | - | SLC7A6 | -
HMR_5981 | citrulline [compartment s] + proline [cytosol] => citrulline [cytosol] + proline [compartment s] | several | - | SLC7A9 or SLC7A6 or SLC3A1 | -
HMR_5881 | citrulline [cytosol] + Na+ [compartment s] + proline [compartment s] => citrulline [compartment s] + Na+ [cytosol] + proline [cytosol] | several | - | SLC7A6 | -
HMR_5983 | citrulline [compartment s] + valine [cytosol] => citrulline [cytosol] + valine [compartment s] | several | - | SLC7A9 or SLC7A6 or SLC3A1 | -
HMR_5891 | citrulline [cytosol] + Na+ [compartment s] + valine [compartment s] => citrulline [compartment s] + Na+ [cytosol] + valine [cytosol] | several | - | SLC7A6 | -
HMR_5984 | citrulline [compartment s] + threonine [cytosol] => citrulline [cytosol] + threonine [compartment s] | several | - | SLC7A9 or SLC7A6 or SLC3A1 | -
HMR_5896 | citrulline [cytosol] + Na+ [compartment s] + threonine [compartment s] => citrulline [compartment s] + Na+ [cytosol] + threonine [cytosol] | several | - | SLC7A6 | -
HMR_5985 | citrulline [compartment s] + homoserine [cytosol] => citrulline [cytosol] + homoserine [compartment s] | several | - | SLC7A9 or SLC7A6 or SLC3A1 | -
HMR_5901 | citrulline [cytosol] + homoserine [compartment s] + Na+ [compartment s] => citrulline [compartment s] + homoserine [cytosol] + Na+ [cytosol] | several | - | SLC7A6 | -
HMR_5986 | citrulline [compartment s] + isoleucine [cytosol] => citrulline [cytosol] + isoleucine [compartment s] | several | - | SLC7A9 or SLC7A6 or SLC3A1 | -
HMR_5906 | citrulline [cytosol] + isoleucine [compartment s] + Na+ [compartment s] => citrulline [compartment s] + isoleucine [cytosol] + Na+ [cytosol] | several | - | SLC7A6 | -
HMR_5499 | glutamine [cytosol] + isoleucine [compartment s] <=> glutamine [compartment s] + isoleucine [cytosol] | several | - | SLC7A5 | -
HMR_5493 | glutamine [cytosol] + leucine [compartment s] <=> glutamine [compartment s] + leucine [cytosol] | several | - | SLC7A5 | -
HMR_5494 | glutamine [cytosol] + proline [compartment s] <=> glutamine [compartment s] + proline [cytosol] | several | - | SLC7A5 | -
HMR_5496 | glutamine [cytosol] + valine [compartment s] <=> glutamine [compartment s] + valine [cytosol] | several | - | SLC7A5 | -
HMR_5497 | glutamine [cytosol] + threonine [compartment s] <=> glutamine [compartment s] + threonine [cytosol] | several | - | SLC7A5 or SLC7A10 or SLC3A2 | -
HMR_5498 | glutamine [cytosol] + homoserine [compartment s] <=> glutamine [compartment s] + homoserine [cytosol] | several | - | SLC7A5 | -
HMR_5617 | glutamine [compartment s] + glycine [cytosol] + Na+ [compartment s] => glutamine [cytosol] + glycine [compartment s] + Na+ [cytosol] | several | - | SLC7A6 or SLC7A5 | -
HMR_5588 | glutamine [cytosol] + glycine [compartment s] + Na+ [compartment s] => glutamine [compartment s] + glycine [cytosol] + Na+ [cytosol] | several | - | SLC7A6 or SLC7A5 | -
HMR_5619 | glutamine [compartment s] + Na+ [compartment s] + serine [cytosol] => glutamine [cytosol] + Na+ [cytosol] + serine [compartment s] | several | - | SLC7A6 or SLC1A5 | -
HMR_5634 | glutamine [cytosol] + Na+ [compartment s] + serine [compartment s] => glutamine [compartment s] + Na+ [cytosol] + serine [cytosol] | several | - | SLC7A6 or SLC1A5 | -
HMR_5620 | glutamine [compartment s] + methionine [cytosol] + Na+ [compartment s] => glutamine [cytosol] + methionine [compartment s] + Na+ [cytosol] | several | - | SLC7A6 or SLC7A5 | -
HMR_5649 | glutamine [cytosol] + methionine [compartment s] + Na+ [compartment s] => glutamine [compartment s] + methionine [cytosol] + Na+ [cytosol] | several | - | SLC7A6 or SLC7A5 | -
HMR_5621 | glutamine [compartment s] + Na+ [compartment s] + tryptophan [cytosol] => glutamine [cytosol] + Na+ [cytosol] + tryptophan [compartment s] | several | - | SLC7A6 or SLC7A5 | -
HMR_5664 | glutamine [cytosol] + Na+ [compartment s] + tryptophan [compartment s] => glutamine [compartment s] + Na+ [cytosol] + tryptophan [cytosol] | several | - | SLC7A6 or SLC7A5 | -
HMR_5622 | glutamine [compartment s] + Na+ [compartment s] + phenylalanine [cytosol] => glutamine [cytosol] + Na+ [cytosol] + phenylalanine [compartment s] | several | - | SLC7A6 or SLC7A5 | -
HMR_5679 | glutamine [cytosol] + Na+ [compartment s] + phenylalanine [compartment s] => glutamine [compartment s] + Na+ [cytosol] + phenylalanine [cytosol] | several | - | SLC7A6 | -
HMR_5623 | glutamine [compartment s] + Na+ [compartment s] + tyrosine [cytosol] => glutamine [cytosol] + Na+ [cytosol] + tyrosine [compartment s] | several | - | SLC7A6 or SLC7A5 | -
HMR_5694 | glutamine [cytosol] + Na+ [compartment s] + tyrosine [compartment s] => glutamine [compartment s] + Na+ [cytosol] + tyrosine [cytosol] | several | - | SLC7A6 | -
HMR_5624 | cysteine [cytosol] + glutamine [compartment s] + Na+ [compartment s] => cysteine [compartment s] + glutamine [cytosol] + Na+ [cytosol] | several | - | SLC7A6 or SLC1A5 | -
HMR_5553 | cysteine [cytosol] + valine [compartment s] <=> cysteine [compartment s] + valine [cytosol] | several | - | SLC7A5 | -
HMR_5554 | cysteine [cytosol] + threonine [compartment s] <=> cysteine [compartment s] + threonine [cytosol] | several | - | SLC7A5 | -
HMR_5555 | cysteine [cytosol] + homoserine [compartment s] <=> cysteine [compartment s] + homoserine [cytosol] | several | - | SLC7A5 | -
HMR_5556 | cysteine [cytosol] + isoleucine [compartment s] <=> cysteine [compartment s] + isoleucine [cytosol] | several | - | SLC7A5 | -
HMR_5707 | cysteine [compartment s] + glycine [cytosol] + Na+ [compartment s] => cysteine [cytosol] + glycine [compartment s] + Na+ [cytosol] | several | - | SLC7A6 | -
HMR_5594 | cysteine [cytosol] + glycine [compartment s] + Na+ [compartment s] => cysteine [compartment s] + glycine [cytosol] + Na+ [cytosol] | several | - | SLC7A6 or SLC7A5 | -
HMR_5709 | cysteine [compartment s] + glutamine [cytosol] + Na+ [compartment s] => cysteine [cytosol] + glutamine [compartment s] + Na+ [cytosol] | several | - | SLC7A6 or SLC1A5 or SLC1A4 | -
HMR_5639 | cysteine [cytosol] + Na+ [compartment s] + serine [compartment s] => cysteine [compartment s] + Na+ [cytosol] + serine [cytosol] | several | - | SLC7A6 or SLC1A5 or SLC1A4 | -
HMR_5710 | cysteine [compartment s] + Na+ [compartment s] + serine [cytosol] => cysteine [cytosol] + Na+ [cytosol] + serine [compartment s] | several | - | SLC7A6 or SLC1A5 or SLC1A4 | -
HMR_5654 | cysteine [cytosol] + methionine [compartment s] + Na+ [compartment s] => cysteine [compartment s] + methionine [cytosol] + Na+ [cytosol] | several | - | SLC7A6 or SLC7A5 | -
HMR_5711 | cysteine [compartment s] + methionine [cytosol] + Na+ [compartment s] => cysteine [cytosol] + methionine [compartment s] + Na+ [cytosol] | several | - | SLC7A6 | -
HMR_5669 | cysteine [cytosol] + Na+ [compartment s] + tryptophan [compartment s] => cysteine [compartment s] + Na+ [cytosol] + tryptophan [cytosol] | several | - | SLC7A6 or SLC7A5 | -
HMR_5712 | cysteine [compartment s] + Na+ [compartment s] + tryptophan [cytosol] => cysteine [cytosol] + Na+ [cytosol] + tryptophan [compartment s] | several | - | SLC7A6 | -
HMR_5684 | cysteine [cytosol] + Na+ [compartment s] + phenylalanine [compartment s] => cysteine [compartment s] + Na+ [cytosol] + phenylalanine [cytosol] | several | - | SLC7A6 | -
HMR_5713 | cysteine [compartment s] + Na+ [compartment s] + phenylalanine [cytosol] => cysteine [cytosol] + Na+ [cytosol] + phenylalanine [compartment s] | several | - | SLC7A6 | -
HMR_5699 | cysteine [cytosol] + Na+ [compartment s] + tyrosine [compartment s] => cysteine [compartment s] + Na+ [cytosol] + tyrosine [cytosol] | several | - | SLC7A6 | -
HMR_5714 | cysteine [compartment s] + Na+ [compartment s] + tyrosine [cytosol] => cysteine [cytosol] + Na+ [cytosol] + tyrosine [compartment s] | several | - | SLC7A6 | -
HMR_5730 | cysteine [cytosol] + leucine [compartment s] + Na+ [compartment s] => cysteine [compartment s] + leucine [cytosol] + Na+ [cytosol] | several | - | SLC7A6 | -
HMR_5715 | cysteine [compartment s] + leucine [cytosol] + Na+ [compartment s] => cysteine [cytosol] + leucine [compartment s] + Na+ [cytosol] | several | - | SLC7A6 | -
HMR_5745 | cysteine [cytosol] + Na+ [compartment s] + proline [compartment s] => cysteine [compartment s] + Na+ [cytosol] + proline [cytosol] | several | - | SLC7A6 | -
HMR_5716 | cysteine [compartment s] + Na+ [compartment s] + proline [cytosol] => cysteine [cytosol] + Na+ [cytosol] + proline [compartment s] | several | - | SLC7A6 | -
HMR_5775 | cysteine [cytosol] + Na+ [compartment s] + valine [compartment s] => cysteine [compartment s] + Na+ [cytosol] + valine [cytosol] | several | - | SLC7A6 | -
HMR_5718 | cysteine [compartment s] + Na+ [compartment s] + valine [cytosol] => cysteine [cytosol] + Na+ [cytosol] + valine [compartment s] | several | - | SLC7A6 | -
HMR_5790 | cysteine [cytosol] + Na+ [compartment s] + threonine [compartment s] => cysteine [compartment s] + Na+ [cytosol] + threonine [cytosol] | several | - | SLC7A6 or SLC1A5 or SLC1A4 | -
HMR_5719 | cysteine [compartment s] + Na+ [compartment s] + threonine [cytosol] => cysteine [cytosol] + Na+ [cytosol] + threonine [compartment s] | several | - | SLC7A6 or SLC1A5 or SLC1A4 or SLC7A11 | -
HMR_5805 | cysteine [cytosol] + homoserine [compartment s] + Na+ [compartment s] => cysteine [compartment s] + homoserine [cytosol] + Na+ [cytosol] | several | - | SLC7A6 | -
HMR_5720 | cysteine [compartment s] + homoserine [cytosol] + Na+ [compartment s] => cysteine [cytosol] + homoserine [compartment s] + Na+ [cytosol] | several | - | SLC7A6 | -
HMR_5820 | cysteine [cytosol] + isoleucine [compartment s] + Na+ [compartment s] => cysteine [compartment s] + isoleucine [cytosol] + Na+ [cytosol] | several | - | SLC7A6 | -
HMR_5721 | cysteine [compartment s] + isoleucine [cytosol] + Na+ [compartment s] => cysteine [cytosol] + isoleucine [compartment s] + Na+ [cytosol] | several | - | SLC7A6 | -
HMR_5915 | cysteine [cytosol] + lysine [compartment s] => cysteine [compartment s] + lysine [cytosol] | several | - | SLC7A9 or SLC7A6 or SLC3A1 | -
HMR_5867 | cysteine [compartment s] + lysine [cytosol] + Na+ [compartment s] => cysteine [cytosol] + lysine [compartment s] + Na+ [cytosol] | several | - | SLC7A6 | -
HMR_5947 | cysteine [cytosol] + ornithine [compartment s] => cysteine [compartment s] + ornithine [cytosol] | several | - | SLC7A9 or SLC7A6 or SLC3A1 | -
HMR_5869 | cysteine [compartment s] + Na+ [compartment s] + ornithine [cytosol] => cysteine [cytosol] + Na+ [cytosol] + ornithine [compartment s] | several | - | SLC7A6 | -
HMR_5963 | cysteine [cytosol] + histidine [compartment s] => cysteine [compartment s] + histidine [cytosol] | several | - | SLC7A9 or SLC7A6 or SLC3A1 | -
HMR_5870 | cysteine [compartment s] + histidine [cytosol] + Na+ [compartment s] => cysteine [cytosol] + histidine [compartment s] + Na+ [cytosol] | several | - | SLC7A6 | -
FreeGlutamateTransport | cysteine [cytosol] + glutamate [compartment s] <=> cysteine [compartment s] + glutamate [cytosol] | several | - | - | -
HMR_6377 | cysteine [compartment s] + Na+ [compartment s] => cysteine [cytosol] + Na+ [cytosol] | several | - | SLC6A15 or ENSG00000087916 or SLC1A5 or SLC1A4 or SLC38A4 or SLC6A19 | -
HMR_9599 | chloride [compartment s] + cysteine [compartment s] + 2 Na+ [compartment s] => chloride [cytosol] + cysteine [cytosol] + 2 Na+ [cytosol] | several | - | ENSG00000087916 or SLC6A9 | -
HMR_4931 | cystine [compartment s] + glutamate [cytosol] => cystine [cytosol] + glutamate [compartment s] | several | - | SLC7A11 or SLC3A2 | -
HMR_4932 | glutamate [compartment s] + H+ [compartment s] + K+ [cytosol] + 3 Na+ [compartment s] => glutamate [cytosol] + H+ [cytosol] + K+ [compartment s] + 3 Na+ [cytosol] | several | - | SLC1A3 or SLC1A6 or SLC1A1 or SLC1A2 or SLC1A7 | -
HMR_5332 | ATP [cytosol] + glutamate [cytosol] + H2O [cytosol] => ADP [cytosol] + glutamate [compartment s] + Pi [cytosol] | several | - | SLC17A6 or SLC17A7 or SLC17A8 | -
HMR_5330 | glutamate [compartment s] + Na+ [compartment s] => glutamate [cytosol] + Na+ [cytosol] | several | - | SLC1A3 or SLC1A6 or SLC1A1 or SLC1A2 or SLC1A7 or SLC6A19 or SLC25A20 | -
HMR_5070 | histidine [cytosol] <=> histidine [compartment s] | several | - | SLC7A2 or SLC7A8 or SLC7A5 or SLC36A1 or SLC7A1 or SLC43A1 or SLC7A7 or SLC7A3 or SLC43A2 or SLC3A2 | -
HMR_5333 | histidine [compartment s] + Na+ [compartment s] => histidine [cytosol] + Na+ [cytosol] | several | - | ENSG00000087916 or SLC38A2 or SLC38A4 | -
HMR_5580 | histidine [cytosol] + lysine [compartment s] <=> histidine [compartment s] + lysine [cytosol] | several | - | SLC7A6 or SLC7A5 | -
HMR_5335 | H+ [cytosol] + histidine [compartment s] + 2 Na+ [compartment s] => H+ [compartment s] + histidine [cytosol] + 2 Na+ [cytosol] | several | - | SLC38A3 | -
HMR_5585 | histidine [cytosol] + ornithine [compartment s] <=> histidine [compartment s] + ornithine [cytosol] | several | - | SLC7A6 or SLC7A5 | -
HMR_5955 | glycine [cytosol] + histidine [compartment s] => glycine [compartment s] + histidine [cytosol] | several | - | SLC7A9 or SLC7A6 or SLC3A1 | -
HMR_5320 | glycine [compartment s] + Na+ [compartment s] => glycine [cytosol] + Na+ [cytosol] | several | - | ENSG00000087916 or SLC38A1 or SLC38A2 or SLC38A4 or SLC6A19 | -
HMR_5460 | glycine [cytosol] + serine [compartment s] <=> glycine [compartment s] + serine [cytosol] | several | - | SLC7A5 or SLC7A10 or SLC3A2 | -
HMR_5457 | chloride [compartment s] + glycine [compartment s] + 3 Na+ [compartment s] => chloride [cytosol] + glycine [cytosol] + 3 Na+ [cytosol] | several | - | SLC6A5 | -
HMR_5461 | glycine [cytosol] + methionine [compartment s] <=> glycine [compartment s] + methionine [cytosol] | several | - | SLC7A5 | -
HMR_5462 | glycine [cytosol] + tryptophan [compartment s] <=> glycine [compartment s] + tryptophan [cytosol] | several | - | SLC7A5 | -
HMR_5463 | glycine [cytosol] + phenylalanine [compartment s] <=> glycine [compartment s] + phenylalanine [cytosol] | several | - | SLC7A5 | -
HMR_5464 | glycine [cytosol] + tyrosine [compartment s] <=> glycine [compartment s] + tyrosine [cytosol] | several | - | SLC7A5 | -
HMR_5466 | glycine [cytosol] + leucine [compartment s] <=> glycine [compartment s] + leucine [cytosol] | several | - | SLC7A5 | -
HMR_5467 | glycine [cytosol] + proline [compartment s] <=> glycine [compartment s] + proline [cytosol] | several | - | SLC7A5 | -
HMR_5469 | glycine [cytosol] + valine [compartment s] <=> glycine [compartment s] + valine [cytosol] | several | - | SLC7A5 | -
HMR_5470 | glycine [cytosol] + threonine [compartment s] <=> glycine [compartment s] + threonine [cytosol] | several | - | SLC7A5 or SLC7A10 or SLC3A2 | -
HMR_5471 | glycine [cytosol] + homoserine [compartment s] <=> glycine [compartment s] + homoserine [cytosol] | several | - | SLC7A5 | -
HMR_5589 | glycine [compartment s] + Na+ [compartment s] + serine [cytosol] => glycine [cytosol] + Na+ [cytosol] + serine [compartment s] | several | - | SLC7A6 or SLC7A5 | -
HMR_5632 | glycine [cytosol] + Na+ [compartment s] + serine [compartment s] => glycine [compartment s] + Na+ [cytosol] + serine [cytosol] | several | - | SLC7A6 or SLC7A5 | -
HMR_5590 | glycine [compartment s] + methionine [cytosol] + Na+ [compartment s] => glycine [cytosol] + methionine [compartment s] + Na+ [cytosol] | several | - | SLC7A6 or SLC7A5 | -
HMR_5647 | glycine [cytosol] + methionine [compartment s] + Na+ [compartment s] => glycine [compartment s] + methionine [cytosol] + Na+ [cytosol] | several | - | SLC7A6 or SLC7A5 | -
HMR_5591 | glycine [compartment s] + Na+ [compartment s] + tryptophan [cytosol] => glycine [cytosol] + Na+ [cytosol] + tryptophan [compartment s] | several | - | SLC7A6 or SLC7A5 | -
HMR_5662 | glycine [cytosol] + Na+ [compartment s] + tryptophan [compartment s] => glycine [compartment s] + Na+ [cytosol] + tryptophan [cytosol] | several | - | SLC7A6 or SLC7A5 | -
HMR_5592 | glycine [compartment s] + Na+ [compartment s] + phenylalanine [cytosol] => glycine [cytosol] + Na+ [cytosol] + phenylalanine [compartment s] | several | - | SLC7A6 or SLC7A5 | -
HMR_5677 | glycine [cytosol] + Na+ [compartment s] + phenylalanine [compartment s] => glycine [compartment s] + Na+ [cytosol] + phenylalanine [cytosol] | several | - | SLC7A6 | -
HMR_5593 | glycine [compartment s] + Na+ [compartment s] + tyrosine [cytosol] => glycine [cytosol] + Na+ [cytosol] + tyrosine [compartment s] | several | - | SLC7A6 or SLC7A5 | -
HMR_5692 | glycine [cytosol] + Na+ [compartment s] + tyrosine [compartment s] => glycine [compartment s] + Na+ [cytosol] + tyrosine [cytosol] | several | - | SLC7A6 | -
HMR_5595 | glycine [compartment s] + leucine [cytosol] + Na+ [compartment s] => glycine [cytosol] + leucine [compartment s] + Na+ [cytosol] | several | - | SLC7A6 or SLC7A5 | -
HMR_5722 | glycine [cytosol] + leucine [compartment s] + Na+ [compartment s] => glycine [compartment s] + leucine [cytosol] + Na+ [cytosol] | several | - | SLC7A6 | -
HMR_5596 | glycine [compartment s] + Na+ [compartment s] + proline [cytosol] => glycine [cytosol] + Na+ [cytosol] + proline [compartment s] | several | - | SLC7A6 or SLC7A5 | -
HMR_5737 | glycine [cytosol] + Na+ [compartment s] + proline [compartment s] => glycine [compartment s] + Na+ [cytosol] + proline [cytosol] | several | - | SLC7A6 | -
HMR_5598 | glycine [compartment s] + Na+ [compartment s] + valine [cytosol] => glycine [cytosol] + Na+ [cytosol] + valine [compartment s] | several | - | SLC7A6 or SLC7A5 | -
HMR_5767 | glycine [cytosol] + Na+ [compartment s] + valine [compartment s] => glycine [compartment s] + Na+ [cytosol] + valine [cytosol] | several | - | SLC7A6 | -
HMR_5599 | glycine [compartment s] + Na+ [compartment s] + threonine [cytosol] => glycine [cytosol] + Na+ [cytosol] + threonine [compartment s] | several | - | SLC7A6 or SLC7A5 | -
HMR_5782 | glycine [cytosol] + Na+ [compartment s] + threonine [compartment s] => glycine [compartment s] + Na+ [cytosol] + threonine [cytosol] | several | - | SLC7A6 | -
HMR_5600 | glycine [compartment s] + homoserine [cytosol] + Na+ [compartment s] => glycine [cytosol] + homoserine [compartment s] + Na+ [cytosol] | several | - | SLC7A6 or SLC7A5 | -
HMR_5797 | glycine [cytosol] + homoserine [compartment s] + Na+ [compartment s] => glycine [compartment s] + homoserine [cytosol] + Na+ [cytosol] | several | - | SLC7A6 | -
HMR_5601 | glycine [compartment s] + isoleucine [cytosol] + Na+ [compartment s] => glycine [cytosol] + isoleucine [compartment s] + Na+ [cytosol] | several | - | SLC7A6 or SLC7A5 | -
HMR_5812 | glycine [cytosol] + isoleucine [compartment s] + Na+ [compartment s] => glycine [compartment s] + isoleucine [cytosol] + Na+ [cytosol] | several | - | SLC7A6 | -
HMR_5827 | glycine [compartment s] + lysine [cytosol] + Na+ [compartment s] => glycine [cytosol] + lysine [compartment s] + Na+ [cytosol] | several | - | SLC7A6 | -
HMR_5907 | glycine [cytosol] + lysine [compartment s] => glycine [compartment s] + lysine [cytosol] | several | - | SLC7A9 or SLC7A6 or SLC3A1 | -
HMR_5829 | glycine [compartment s] + Na+ [compartment s] + ornithine [cytosol] => glycine [cytosol] + Na+ [cytosol] + ornithine [compartment s] | several | - | SLC7A6 | -
HMR_5939 | glycine [cytosol] + ornithine [compartment s] => glycine [compartment s] + ornithine [cytosol] | several | - | SLC7A9 or SLC7A6 or SLC3A1 | -
HMR_5830 | glycine [compartment s] + histidine [cytosol] + Na+ [compartment s] => glycine [cytosol] + histidine [compartment s] + Na+ [cytosol] | several | - | SLC7A6 | -
HMR_7644 | D-alanine [cytosol] + glycine [compartment s] <=> D-alanine [compartment s] + glycine [cytosol] | several | - | SLC7A10 or SLC3A2 | -
HMR_7643 | D-alanine [cytosol] + glutamine [compartment s] <=> D-alanine [compartment s] + glutamine [cytosol] | several | - | SLC7A10 or SLC3A2 | -
HMR_7645 | D-alanine [compartment s] + H+ [compartment s] => D-alanine [cytosol] + H+ [cytosol] | several | - | SLC36A1 | -
HMR_9190 | D-alanine [compartment s] => D-alanine [cytosol] | several | - | SLC7A10 or SLC3A2 | -
HMR_5724 | glutamine [cytosol] + leucine [compartment s] + Na+ [compartment s] => glutamine [compartment s] + leucine [cytosol] + Na+ [cytosol] | several | - | SLC7A6 | -
HMR_5625 | glutamine [compartment s] + leucine [cytosol] + Na+ [compartment s] => glutamine [cytosol] + leucine [compartment s] + Na+ [cytosol] | several | - | SLC7A6 or SLC7A5 | -
HMR_5739 | glutamine [cytosol] + Na+ [compartment s] + proline [compartment s] => glutamine [compartment s] + Na+ [cytosol] + proline [cytosol] | several | - | SLC7A6 | -
HMR_5626 | glutamine [compartment s] + Na+ [compartment s] + proline [cytosol] => glutamine [cytosol] + Na+ [cytosol] + proline [compartment s] | several | - | SLC7A6 or SLC7A5 | -
HMR_5769 | glutamine [cytosol] + Na+ [compartment s] + valine [compartment s] => glutamine [compartment s] + Na+ [cytosol] + valine [cytosol] | several | - | SLC7A6 | -
HMR_5628 | glutamine [compartment s] + Na+ [compartment s] + valine [cytosol] => glutamine [cytosol] + Na+ [cytosol] + valine [compartment s] | several | - | SLC7A6 or SLC7A5 | -
HMR_5784 | glutamine [cytosol] + Na+ [compartment s] + threonine [compartment s] => glutamine [compartment s] + Na+ [cytosol] + threonine [cytosol] | several | - | SLC7A6 or SLC1A5 | -
HMR_5629 | glutamine [compartment s] + Na+ [compartment s] + threonine [cytosol] => glutamine [cytosol] + Na+ [cytosol] + threonine [compartment s] | several | - | SLC7A6 or SLC1A5 | -
HMR_5799 | glutamine [cytosol] + homoserine [compartment s] + Na+ [compartment s] => glutamine [compartment s] + homoserine [cytosol] + Na+ [cytosol] | several | - | SLC7A6 | -
HMR_5630 | glutamine [compartment s] + homoserine [cytosol] + Na+ [compartment s] => glutamine [cytosol] + homoserine [compartment s] + Na+ [cytosol] | several | - | SLC7A6 or SLC7A5 | -
HMR_5814 | glutamine [cytosol] + isoleucine [compartment s] + Na+ [compartment s] => glutamine [compartment s] + isoleucine [cytosol] + Na+ [cytosol] | several | - | SLC7A6 | -
HMR_5631 | glutamine [compartment s] + isoleucine [cytosol] + Na+ [compartment s] => glutamine [cytosol] + isoleucine [compartment s] + Na+ [cytosol] | several | - | SLC7A6 or SLC7A5 | -
HMR_5909 | glutamine [cytosol] + lysine [compartment s] => glutamine [compartment s] + lysine [cytosol] | several | - | SLC7A9 or SLC7A6 or SLC3A1 | -
HMR_5837 | glutamine [compartment s] + lysine [cytosol] + Na+ [compartment s] => glutamine [cytosol] + lysine [compartment s] + Na+ [cytosol] | several | - | SLC7A6 | -
HMR_5941 | glutamine [cytosol] + ornithine [compartment s] => glutamine [compartment s] + ornithine [cytosol] | several | - | SLC7A9 or SLC7A6 or SLC3A1 | -
HMR_5839 | glutamine [compartment s] + Na+ [compartment s] + ornithine [cytosol] => glutamine [cytosol] + Na+ [cytosol] + ornithine [compartment s] | several | - | SLC7A6 | -
HMR_5957 | glutamine [cytosol] + histidine [compartment s] => glutamine [compartment s] + histidine [cytosol] | several | - | SLC7A9 or SLC7A6 or SLC3A1 | -
HMR_5840 | glutamine [compartment s] + histidine [cytosol] + Na+ [compartment s] => glutamine [cytosol] + histidine [compartment s] + Na+ [cytosol] | several | - | SLC7A6 | -
HMR_8733 | D-serine [cytosol] + glutamine [compartment s] <=> D-serine [compartment s] + glutamine [cytosol] | several | - | SLC7A10 or SLC3A2 | -
HMR_8734 | D-serine [cytosol] + glycine [compartment s] <=> D-serine [compartment s] + glycine [cytosol] | several | - | SLC7A10 or SLC3A2 | -
HMR 9191 | D-serine [compartment s] => D-serine [cytosol] | several | - | SLC7A10 or SLC3A2 | -
HMR_7737 | ATP [cytosol] + 3 glycine [cytosol] + H2O [cytosol] => ADP [cytosol] + 3 glycine [compartment s] + Pi [cytosol] | several | - | SLC32A1 | -
HMR_6371 | glycine [compartment s] + H+ [compartment s] => glycine [cytosol] + H+ [cytosol] | several | - | SLC36A1 or SLC36A4 or SLC36A3 or SLC36A2 | -
HMR_9606 | glycine [compartment s] + H+ [cytosol] + Na+ [compartment s] => glycine [cytosol] + H+ [compartment s] + Na+ [cytosol] | several | - | SLC38A5 | -
HMR_9616 | chloride [compartment s] + glycine [compartment s] + Na+ [compartment s] => chloride [cytosol] + glycine [cytosol] + Na+ [cytosol] | several | - | SLC6A5 or SLC6A9 | -
HMR_5958 | histidine [compartment s] + serine [cytosol] => histidine [cytosol] + serine [compartment s] | several | - | SLC7A9 or SLC7A6 or SLC3A1 | -
HMR_5845 | histidine [cytosol] + Na+ [compartment s] + serine [compartment s] => histidine [compartment s] + Na+ [cytosol] + serine [cytosol] | several | - | SLC7A6 | -
HMR_5959 | histidine [compartment s] + methionine [cytosol] => histidine [cytosol] + methionine [compartment s] | several | - | SLC7A9 or SLC7A6 or SLC3A1 | -
HMR_5850 | histidine [cytosol] + methionine [compartment s] + Na+ [compartment s] => histidine [compartment s] + methionine [cytosol] + Na+ [cytosol] | several | - | SLC7A6 | -
HMR_5960 | histidine [compartment s] + tryptophan [cytosol] => histidine [cytosol] + tryptophan [compartment s] | several | - | SLC7A9 or SLC7A6 or SLC3A1 | -
HMR_5855 | histidine [cytosol] + Na+ [compartment s] + tryptophan [compartment s] => histidine [compartment s] + Na+ [cytosol] + tryptophan [cytosol] | several | - | SLC7A6 | -
HMR_5961 | histidine [compartment s] + phenylalanine [cytosol] => histidine [cytosol] + phenylalanine [compartment s] | several | - | SLC7A9 or SLC7A6 or SLC3A1 | -
HMR_5860 | histidine [cytosol] + Na+ [compartment s] + phenylalanine [compartment s] => histidine [compartment s] + Na+ [cytosol] + phenylalanine [cytosol] | several | - | SLC7A6 | -
HMR_5962 | histidine [compartment s] + tyrosine [cytosol] => histidine [cytosol] + tyrosine [compartment s] | several | - | SLC7A9 or SLC7A6 or SLC3A1 | -
HMR_5865 | histidine [cytosol] + Na+ [compartment s] + tyrosine [compartment s] => histidine [compartment s] + Na+ [cytosol] + tyrosine [cytosol] | several | - | SLC7A6 | -
HMR_5964 | histidine [compartment s] + leucine [cytosol] => histidine [cytosol] + leucine [compartment s] | several | - | SLC7A9 or SLC7A6 or SLC3A1 | -
HMR_5875 | histidine [cytosol] + leucine [compartment s] + Na+ [compartment s] => histidine [compartment s] + leucine [cytosol] + Na+ [cytosol] | several | - | SLC7A6 | -
HMR_5965 | histidine [compartment s] + proline [cytosol] => histidine [cytosol] + proline [compartment s] | several | - | SLC7A9 or SLC7A6 or SLC3A1 | -
HMR_5880 | histidine [cytosol] + Na+ [compartment s] + proline [compartment s] => histidine [compartment s] + Na+ [cytosol] + proline [cytosol] | several | - | SLC7A6 | -
HMR_5967 | histidine [compartment s] + valine [cytosol] => histidine [cytosol] + valine [compartment s] | several | - | SLC7A9 or SLC7A6 or SLC3A1 | -
HMR_5890 | histidine [cytosol] + Na+ [compartment s] + valine [compartment s] => histidine [compartment s] + Na+ [cytosol] + valine [cytosol] | several | - | SLC7A6 | -
HMR_5968 | histidine [compartment s] + threonine [cytosol] => histidine [cytosol] + threonine [compartment s] | several | - | SLC7A9 or SLC7A6 or SLC3A1 | -
HMR_5895 | histidine [cytosol] + Na+ [compartment s] + threonine [compartment s] => histidine [compartment s] + Na+ [cytosol] + threonine [cytosol] | several | - | SLC7A6 | -
HMR_5969 | histidine [compartment s] + homoserine [cytosol] => histidine [cytosol] + homoserine [compartment s] | several | - | SLC7A9 or SLC7A6 or SLC3A1 | -

Subsystem: Transport, extracellular